Lysine biosynthesis in Mycoplasma parvum str. Indiana
Subsystem of KBase model GCF_000477415.1, a genome-scale metabolic model of Mycoplasma parvum str. Indiana. It holds 5 reactions.
The model file names no subsystems; reactions are grouped by the subsystem or pathway that their identifiers have in BiGG, VMH, KEGG or MetaCyc, so a group may be only a fragment of its pathway.

1. rxn03012 (rxn03012_c0), EC 3.5.99.-
   L-2-Amino-6-oxopimelate → H2O + H+ + tetrahydrodipicolinate  (cytosol)

2. meso-2,6-diaminoheptanedioate carboxy-lyase (L-lysine-forming) (rxn00313_c0), EC 4.1.1.20
   H+ + meso-2,6-Diaminopimelate → CO2 + L-Lysine  (cytosol)

3. 2,3,4,5-Tetrahydrodipicolinate:NADP+ oxidoreductase (rxn02929_c0), EC 1.3.1.26
   NADPH + H+ + Dihydrodipicolinate → NADP + tetrahydrodipicolinate  (cytosol)

4. UDP-N-acetylmuramoyl-L-alanyl-D-glutamate:(L)-meso-2,6-diaminoheptanedioate gamma-ligase (ADP-forming) (rxn02011_c0), EC 6.3.2.13
   ATP + meso-2,6-Diaminopimelate + UDP-N-acetylmuramoyl-L-alanyl-D-glutamate → ADP + Phosphate + H+ + UDP-N-acetylmuramoyl-L-alanyl-D-gamma-glutamyl-meso-2-6-diaminopimelate  (cytosol)

5. UDP-N-acetylmuramoyl-L-alanyl-D-glutamyl-meso-2,6-diaminoheptanedioate:D-alanyl-D-alanine ligase(ADP-forming) (rxn03164_c0), EC 6.3.2.10, 6.3.2.15
   ATP + Ala-Ala + UDP-N-acetylmuramoyl-L-alanyl-D-gamma-glutamyl-meso-2-6-diaminopimelate → ADP + Phosphate + H+ + UDP-N-acetylmuramoyl-L-alanyl-D-glutamyl-6-carboxy-L-lysyl-D-alanyl- D-alanine  (cytosol)